One subsystem of KBase model GCF_001267925.1, a genome-scale metabolic model of Herbaspirillum hiltneri N3: 3 reactions and 3 genes.
The model file names no subsystems; reactions are grouped by the subsystem or pathway that their identifiers have in BiGG, VMH, KEGG or MetaCyc, so a group may be only a fragment of its pathway.

1. UDP-N-acetylmuramate:L-alanine ligase (ADP-forming), EC 6.3.2.8
   ATP + L-Alanine + UDP-MurNAc => ADP + Phosphate + H+ + UDP-N-acetylmuramoyl-L-alanine  (cytosol)
   Genes: F506_RS00530

2. UDP-N-acetylmuramoyl-L-alanine:D-glutamate ligase(ADP-forming), EC 6.3.2.9
   ATP + D-Glutamate + UDP-N-acetylmuramoyl-L-alanine => ADP + Phosphate + H+ + UDP-N-acetylmuramoyl-L-alanyl-D-glutamate  (cytosol)
   Genes: F506_RS00515

3. glutamate racemase, EC 5.1.1.3
   L-Glutamate <=> D-Glutamate  (cytosol)
   Genes: F506_RS09890

Subsystem: D-Glutamine and D-glutamate metabolism